Exchange/demand reactions in Homo sapiens (part 3 of 4)
Subsystem of ecModel_batch (SysBioChalmers/EnzymeConstrained_humanModels), a genome-scale metabolic model of Homo sapiens. It holds 1098 reactions.

- spermidine monoaldehyde 2 [extracellular] → spermidine monoaldehyde 2 [boundary]. Exchange of Spermidine Monoaldehyde 2, no gene assigned.
- spermidine monoaldehyde 2 [boundary] → spermidine monoaldehyde 2 [extracellular]. Exchange of Spermidine Monoaldehyde 2  (reversible), no gene assigned.
- spermidine dialdehyde [extracellular] → spermidine dialdehyde [boundary]. Exchange of Spermidine Dialdehyde, no gene assigned.
- spermidine dialdehyde [boundary] → spermidine dialdehyde [extracellular]. Exchange of Spermidine Dialdehyde  (reversible), no gene assigned.
- spermidine monoaldehyde 1 [extracellular] → spermidine monoaldehyde 1 [boundary]. Exchange of Spermidine Monoaldehyde 1, no gene assigned.
- spermidine monoaldehyde 1 [boundary] → spermidine monoaldehyde 1 [extracellular]. Exchange of Spermidine Monoaldehyde 1  (reversible), no gene assigned.
- maltononaose [extracellular] → maltononaose [boundary]. Exchange of Maltononaose, no gene assigned.
- maltononaose [boundary] → maltononaose [extracellular]. Exchange of Maltononaose  (reversible), no gene assigned.
- 2,3-cyclic-UMP [extracellular] → 2,3-cyclic-UMP [boundary]. Exchange of 2',3'-Cyclic UMP, no gene assigned.
- 2,3-cyclic-UMP [boundary] → 2,3-cyclic-UMP [extracellular]. Exchange of 2',3'-Cyclic UMP  (reversible), no gene assigned.
- 3-UMP [extracellular] → 3-UMP [boundary]. Exchange of 3'-UMP, no gene assigned.
- 3-UMP [boundary] → 3-UMP [extracellular]. Exchange of 3'-UMP  (reversible), no gene assigned.
- ceramide pool [extracellular] → ceramide pool [boundary]. Exchange of N-Acylsphingosine, no gene assigned.
- ceramide pool [boundary] → ceramide pool [extracellular]. Exchange of N-Acylsphingosine  (reversible), no gene assigned.
- alloxan [extracellular] → alloxan [boundary]. Exchange of Alloxan, no gene assigned.
- alloxan [boundary] → alloxan [extracellular]. Exchange of Alloxan  (reversible), no gene assigned.
- hepoxilin A3 [extracellular] → hepoxilin A3 [boundary]. Exchange of (5Z, 9E, 14Z)- (8Xi, 11R, 12S)-11, 12-Epoxy-8-Hydroxyicosa-5, 9, 14-Trienoate, no gene assigned.
- hepoxilin A3 [boundary] → hepoxilin A3 [extracellular]. Exchange of (5Z, 9E, 14Z)- (8Xi, 11R, 12S)-11, 12-Epoxy-8-Hydroxyicosa-5, 9, 14-Trienoate  (reversible), no gene assigned.
- Dodecanedioyl Carnitine [extracellular] → Dodecanedioyl Carnitine [boundary]. Exchange of Dodecanedioyl Carnitine, no gene assigned.
- Dodecanedioyl Carnitine [boundary] → Dodecanedioyl Carnitine [extracellular]. Exchange of Dodecanedioyl Carnitine (reversible), no gene assigned.
- Hexadecanedioic Acid Mono-L-Carnitine Ester [extracellular] → Hexadecanedioic Acid Mono-L-Carnitine Ester [boundary]. Exchange of Hexadecanedioic Acid Mono-L-Carnitine Ester, no gene assigned.
- Hexadecanedioic Acid Mono-L-Carnitine Ester [boundary] → Hexadecanedioic Acid Mono-L-Carnitine Ester [extracellular]. Exchange of Hexadecanedioic Acid Mono-L-Carnitine Ester (reversible), no gene assigned.
- Adipoyl Carnitine [extracellular] → Adipoyl Carnitine [boundary]. Exchange of Adipoyl Carnitine, no gene assigned.
- Adipoyl Carnitine [boundary] → Adipoyl Carnitine [extracellular]. Exchange of Adipoyl Carnitine (reversible), no gene assigned.
- Suberyl Carnitine [extracellular] → Suberyl Carnitine [boundary]. Exchange of Suberyl Carnitine, no gene assigned.
- Suberyl Carnitine [boundary] → Suberyl Carnitine [extracellular]. Exchange of Suberyl Carnitine (reversible), no gene assigned.
- cis-erucic acid [extracellular] → cis-erucic acid [boundary]. Exchange of Docosenoic Acid (C22:1), no gene assigned.
- cis-erucic acid [boundary] → cis-erucic acid [extracellular]. Exchange of Docosenoic Acid (C22:1) (reversible), no gene assigned.
- behenic acid [extracellular] → behenic acid [boundary]. Exchange of Behenic Acid, no gene assigned.
- behenic acid [boundary] → behenic acid [extracellular]. Exchange of Behenic Acid (reversible), no gene assigned.
- trans-4-hydroxy-L-proline [extracellular] → trans-4-hydroxy-L-proline [boundary]. Exchange of Hydroxy Proline, no gene assigned.
- trans-4-hydroxy-L-proline [boundary] → trans-4-hydroxy-L-proline [extracellular]. Exchange of Hydroxy Proline (reversible), no gene assigned.
- FMN [extracellular] → FMN [boundary]. Exchange of FMN, no gene assigned.
- FMN [boundary] → FMN [extracellular]. Exchange of FMN (reversible), no gene assigned.
- dimethylglycine [extracellular] → dimethylglycine [boundary]. Exchange of N,N-Dimethylglycine, no gene assigned.
- dimethylglycine [boundary] → dimethylglycine [extracellular]. Exchange of N,N-Dimethylglycine (reversible), no gene assigned.
- kynurenine [extracellular] → kynurenine [boundary]. Exchange of L-Kynurenine, no gene assigned.
- kynurenine [boundary] → kynurenine [extracellular]. Exchange of L-Kynurenine (reversible), no gene assigned.
- quinolinate [extracellular] → quinolinate [boundary]. Exchange of Quinolinic Acid, no gene assigned.
- quinolinate [boundary] → quinolinate [extracellular]. Exchange of Quinolinic Acid (reversible), no gene assigned.
- 3-hydroxy-L-kynurenine [extracellular] → 3-hydroxy-L-kynurenine [boundary]. Exchange, no gene assigned.
- 3-hydroxy-L-kynurenine [boundary] → 3-hydroxy-L-kynurenine [extracellular]. Exchange  (reversible), no gene assigned.
- O-acetylcarnitine [extracellular] → O-acetylcarnitine [boundary]. Exchange of O-Acetylcarnitine, no gene assigned.
- O-acetylcarnitine [boundary] → O-acetylcarnitine [extracellular]. Exchange of O-Acetylcarnitine (reversible), no gene assigned.
- O-propanoylcarnitine [extracellular] → O-propanoylcarnitine [boundary]. Exchange of O-Propanoylcarnitine, no gene assigned.
- O-propanoylcarnitine [boundary] → O-propanoylcarnitine [extracellular]. Exchange of O-Propanoylcarnitine (reversible), no gene assigned.
- (6Z,9Z)-octadecadienoylcarnitine [extracellular] → (6Z,9Z)-octadecadienoylcarnitine [boundary]. Exchange of 6Z,9Z-Octadecadienoylcarnitine, no gene assigned.
- (6Z,9Z)-octadecadienoylcarnitine [boundary] → (6Z,9Z)-octadecadienoylcarnitine [extracellular]. Exchange of 6Z,9Z-Octadecadienoylcarnitine (reversible), no gene assigned.
- octadecenoylcarnitine(5) [extracellular] → octadecenoylcarnitine(5) [boundary]. Exchange of L-Oleoylcarnitine, no gene assigned.
- octadecenoylcarnitine(5) [boundary] → octadecenoylcarnitine(5) [extracellular]. Exchange of L-Oleoylcarnitine (reversible), no gene assigned.
- stearoylcarnitine [extracellular] → stearoylcarnitine [boundary]. Exchange of O-Octadecanoyl-R-Carnitine, no gene assigned.
- stearoylcarnitine [boundary] → stearoylcarnitine [extracellular]. Exchange of O-Octadecanoyl-R-Carnitine (reversible), no gene assigned.
- L-palmitoylcarnitine [extracellular] → L-palmitoylcarnitine [boundary]. Exchange of L-Palmitoylcarnitine, no gene assigned.
- L-palmitoylcarnitine [boundary] → L-palmitoylcarnitine [extracellular]. Exchange of L-Palmitoylcarnitine (reversible), no gene assigned.
- palmitoleoyl-carnitine [extracellular] → palmitoleoyl-carnitine [boundary]. Exchange of Palmitoleoyl-Carnitine, no gene assigned.
- palmitoleoyl-carnitine [boundary] → palmitoleoyl-carnitine [extracellular]. Exchange of Palmitoleoyl-Carnitine (reversible), no gene assigned.
- 12(S)-HPETE [extracellular] → 12(S)-HPETE [boundary]. Exchange of 12-Hydroperoxyeicosa-5, 8, 10, 14-Tetraenoate, no gene assigned.
- 12(S)-HPETE [boundary] → 12(S)-HPETE [extracellular]. Exchange of 12-Hydroperoxyeicosa-5, 8, 10, 14-Tetraenoate (reversible), no gene assigned.
- 5(S)-HPETE [extracellular] → 5(S)-HPETE [boundary]. Exchange of 5(S)-HPETE, no gene assigned.
- 5(S)-HPETE [boundary] → 5(S)-HPETE [extracellular]. Exchange of 5(S)-HPETE (reversible), no gene assigned.
- 13(S)-HPODE [extracellular] → 13(S)-HPODE [boundary]. Exchange of 13(S)-HPODE, no gene assigned.
- 13(S)-HPODE [boundary] → 13(S)-HPODE [extracellular]. Exchange of 13(S)-HPODE (reversible), no gene assigned.
- 15(S)-HETrE [extracellular] → 15(S)-HETrE [boundary]. Exchange of 15-Hydroxy- (8Z, 11Z, 13E)-Eicosatrienoate, no gene assigned.
- 15(S)-HETrE [boundary] → 15(S)-HETrE [extracellular]. Exchange of 15-Hydroxy- (8Z, 11Z, 13E)-Eicosatrienoate (reversible), no gene assigned.
- 2-Linoleoylglycerophosphocholine [extracellular] → 2-Linoleoylglycerophosphocholine [boundary]. Exchange of 2-Linoleoylglycerophosphocholine, no gene assigned.
- 2-Linoleoylglycerophosphocholine [boundary] → 2-Linoleoylglycerophosphocholine [extracellular]. Exchange of 2-Linoleoylglycerophosphocholine (reversible), no gene assigned.
- 2-Oleoylglycerophosphocholine [extracellular] → 2-Oleoylglycerophosphocholine [boundary]. Exchange of 2-Oleoylglycerophosphocholine, no gene assigned.
- 2-Oleoylglycerophosphocholine [boundary] → 2-Oleoylglycerophosphocholine [extracellular]. Exchange of 2-Oleoylglycerophosphocholine (reversible), no gene assigned.
- 2-Stearoylglycerophosphocholine [extracellular] → 2-Stearoylglycerophosphocholine [boundary]. Exchange of 2-Stearoylglycerophosphocholine, no gene assigned.
- 2-Stearoylglycerophosphocholine [boundary] → 2-Stearoylglycerophosphocholine [extracellular]. Exchange of 2-Stearoylglycerophosphocholine (reversible), no gene assigned.
- 1-Arachidonoyl-Glycero-3-Phosphocholine [extracellular] → 1-Arachidonoyl-Glycero-3-Phosphocholine [boundary]. Exchange of 1-Arachidonoyl-Glycero-3-Phosphocholine, no gene assigned.
- 1-Arachidonoyl-Glycero-3-Phosphocholine [boundary] → 1-Arachidonoyl-Glycero-3-Phosphocholine [extracellular]. Exchange of 1-Arachidonoyl-Glycero-3-Phosphocholine (reversible), no gene assigned.
- 1-Docosahexaenoylglycerophosphocholine [extracellular] → 1-Docosahexaenoylglycerophosphocholine [boundary]. Exchange of 1-Docosahexaenoylglycerophosphocholine, no gene assigned.
- 1-Docosahexaenoylglycerophosphocholine [boundary] → 1-Docosahexaenoylglycerophosphocholine [extracellular]. Exchange of 1-Docosahexaenoylglycerophosphocholine (reversible), no gene assigned.
- 1-Eicosadienoylglycerophosphocholine (Delta 11,14) [extracellular] → 1-Eicosadienoylglycerophosphocholine (Delta 11,14) [boundary]. Exchange of 1-Eicosadienoylglycerophosphocholine (Delta 11, 14), no gene assigned.
- 1-Eicosadienoylglycerophosphocholine (Delta 11,14) [boundary] → 1-Eicosadienoylglycerophosphocholine (Delta 11,14) [extracellular]. Exchange of 1-Eicosadienoylglycerophosphocholine (Delta 11, 14) (reversible), no gene assigned.
- 1-Eicosatrienoylglycerophosphocholine (Delta 11, 14, 17) [extracellular] → 1-Eicosatrienoylglycerophosphocholine (Delta 11, 14, 17) [boundary]. Exchange of 1-Eicosatrienoylglycerophosphocholine (Delta 11, 14, 17), no gene assigned.
- 1-Eicosatrienoylglycerophosphocholine (Delta 11, 14, 17) [boundary] → 1-Eicosatrienoylglycerophosphocholine (Delta 11, 14, 17) [extracellular]. Exchange of 1-Eicosatrienoylglycerophosphocholine (Delta 11, 14, 17) (reversible), no gene assigned.
- 1-Heptadecanoylglycerophosphocholine [extracellular] → 1-Heptadecanoylglycerophosphocholine [boundary]. Exchange of 1-Heptadecanoylglycerophosphocholine, no gene assigned.
- 1-Heptadecanoylglycerophosphocholine [boundary] → 1-Heptadecanoylglycerophosphocholine [extracellular]. Exchange of 1-Heptadecanoylglycerophosphocholine (reversible), no gene assigned.
- 1-Linoleoylglycerophosphocholine (Delta 9,12) [extracellular] → 1-Linoleoylglycerophosphocholine (Delta 9,12) [boundary]. Exchange of 1-Linoleoylglycerophosphocholine (Delta 9, 12), no gene assigned.
- 1-Linoleoylglycerophosphocholine (Delta 9,12) [boundary] → 1-Linoleoylglycerophosphocholine (Delta 9,12) [extracellular]. Exchange of 1-Linoleoylglycerophosphocholine (Delta 9, 12) (reversible), no gene assigned.
- 1-Myristoylglycerophosphocholine [extracellular] → 1-Myristoylglycerophosphocholine [boundary]. Exchange of 1-Myristoylglycerophosphocholine, no gene assigned.
- 1-Myristoylglycerophosphocholine [boundary] → 1-Myristoylglycerophosphocholine [extracellular]. Exchange of 1-Myristoylglycerophosphocholine (reversible), no gene assigned.
- 1-Pentadecanoylglycerophosphocholine, Sn1-Lpc (15:0) [extracellular] → 1-Pentadecanoylglycerophosphocholine, Sn1-Lpc (15:0) [boundary]. Exchange of 1-Pentadecanoylglycerophosphocholine, Sn1-Lpc (15:0), no gene assigned.
- 1-Pentadecanoylglycerophosphocholine, Sn1-Lpc (15:0) [boundary] → 1-Pentadecanoylglycerophosphocholine, Sn1-Lpc (15:0) [extracellular]. Exchange of 1-Pentadecanoylglycerophosphocholine, Sn1-Lpc (15:0) (reversible), no gene assigned.
- 1-Octadeca-Trienoylglycerophosphocholine, Sn1-Lpc (18:3, Delta 9, 12, 15) [extracellular] → 1-Octadeca-Trienoylglycerophosphocholine, Sn1-Lpc (18:3, Delta 9, 12, 15) [boundary]. Exchange of 1-Octadeca-Trienoylglycerophosphocholine, Sn1-Lpc (18:3, Delta 9, 12, 15), no gene assigned.
- 1-Octadeca-Trienoylglycerophosphocholine, Sn1-Lpc (18:3, Delta 9, 12, 15) [boundary] → 1-Octadeca-Trienoylglycerophosphocholine, Sn1-Lpc (18:3, Delta 9, 12, 15) [extracellular]. Exchange of 1-Octadeca-Trienoylglycerophosphocholine, Sn1-Lpc (18:3, Delta 9, 12, 15) (reversible), no gene assigned.
- 1-Octadeca-Trienoylglycerophosphocholine, Sn1-Lpc (18:3, Delta 6, 9, 12) [extracellular] → 1-Octadeca-Trienoylglycerophosphocholine, Sn1-Lpc (18:3, Delta 6, 9, 12) [boundary]. Exchange of 1-Octadeca-Trienoylglycerophosphocholine, Sn1-Lpc (18:3, Delta 6, 9, 12), no gene assigned.
- 1-Octadeca-Trienoylglycerophosphocholine, Sn1-Lpc (18:3, Delta 6, 9, 12) [boundary] → 1-Octadeca-Trienoylglycerophosphocholine, Sn1-Lpc (18:3, Delta 6, 9, 12) [extracellular]. Exchange of 1-Octadeca-Trienoylglycerophosphocholine, Sn1-Lpc (18:3, Delta 6, 9, 12) (reversible), no gene assigned.
- 1-Nonadecanoylglycerophosphocholine, Sn1-Lpc (19:0) [extracellular] → 1-Nonadecanoylglycerophosphocholine, Sn1-Lpc (19:0) [boundary]. Exchange of 1-NoNADecanoylglycerophosphocholine, Sn1-Lpc (19:0), no gene assigned.
- 1-Nonadecanoylglycerophosphocholine, Sn1-Lpc (19:0) [boundary] → 1-Nonadecanoylglycerophosphocholine, Sn1-Lpc (19:0) [extracellular]. Exchange of 1-NoNADecanoylglycerophosphocholine, Sn1-Lpc (19:0) (reversible), no gene assigned.
- 1-Eicosenoylglycerophosphocholine (Delta 11) ,Sn1-Lpc (20:1) [extracellular] → 1-Eicosenoylglycerophosphocholine (Delta 11) ,Sn1-Lpc (20:1) [boundary]. Exchange of 1-Eicosenoylglycerophosphocholine (Delta 11) , Sn1-Lpc (20:1), no gene assigned.
- 1-Eicosenoylglycerophosphocholine (Delta 11) ,Sn1-Lpc (20:1) [boundary] → 1-Eicosenoylglycerophosphocholine (Delta 11) ,Sn1-Lpc (20:1) [extracellular]. Exchange of 1-Eicosenoylglycerophosphocholine (Delta 11) , Sn1-Lpc (20:1) (reversible), no gene assigned.
- 1-Dihomo-Linolenoylglycerophosphocholine (20:3, Delta 8, 11, 14), Lysopc A C20:3 [extracellular] → 1-Dihomo-Linolenoylglycerophosphocholine (20:3, Delta 8, 11, 14), Lysopc A C20:3 [boundary]. Exchange of 1-Dihomo-Linolenoylglycerophosphocholine (20:3, Delta 8, 11, 14), Lysopc A C20:3, no gene assigned.
- 1-Dihomo-Linolenoylglycerophosphocholine (20:3, Delta 8, 11, 14), Lysopc A C20:3 [boundary] → 1-Dihomo-Linolenoylglycerophosphocholine (20:3, Delta 8, 11, 14), Lysopc A C20:3 [extracellular]. Exchange of 1-Dihomo-Linolenoylglycerophosphocholine (20:3, Delta 8, 11, 14), Lysopc A C20:3 (reversible), no gene assigned.
- 1-Eicosatetraenoylglycerophosphocholine (Delta 8, 11, 14, 17), Sn1-Lpc (20:4) [extracellular] → 1-Eicosatetraenoylglycerophosphocholine (Delta 8, 11, 14, 17), Sn1-Lpc (20:4) [boundary]. Exchange of 1-Eicosatetraenoylglycerophosphocholine (Delta 8, 11, 14, 17), Sn1-Lpc (20:4), no gene assigned.
- 1-Eicosatetraenoylglycerophosphocholine (Delta 8, 11, 14, 17), Sn1-Lpc (20:4) [boundary] → 1-Eicosatetraenoylglycerophosphocholine (Delta 8, 11, 14, 17), Sn1-Lpc (20:4) [extracellular]. Exchange of 1-Eicosatetraenoylglycerophosphocholine (Delta 8, 11, 14, 17), Sn1-Lpc (20:4) (reversible), no gene assigned.
- 1-Eicosapentenoylglycerophosphocholine (Delta 5, 8, 11, 14, 17), Sn1-Lpc (20:5) [extracellular] → 1-Eicosapentenoylglycerophosphocholine (Delta 5, 8, 11, 14, 17), Sn1-Lpc (20:5) [boundary]. Exchange of 1-Eicosapentenoylglycerophosphocholine (Delta 5, 8, 11, 14, 17), Sn1-Lpc (20:5), no gene assigned.
- 1-Eicosapentenoylglycerophosphocholine (Delta 5, 8, 11, 14, 17), Sn1-Lpc (20:5) [boundary] → 1-Eicosapentenoylglycerophosphocholine (Delta 5, 8, 11, 14, 17), Sn1-Lpc (20:5) [extracellular]. Exchange of 1-Eicosapentenoylglycerophosphocholine (Delta 5, 8, 11, 14, 17), Sn1-Lpc (20:5) (reversible), no gene assigned.
- 1-Docosatetraenoylglycerophosphocholine (Delta 7, 10, 13, 16), Sn1-Lpc (22:4) [extracellular] → 1-Docosatetraenoylglycerophosphocholine (Delta 7, 10, 13, 16), Sn1-Lpc (22:4) [boundary]. Exchange of 1-Docosatetraenoylglycerophosphocholine (Delta 7, 10, 13, 16), Sn1-Lpc (22:4), no gene assigned.
- 1-Docosatetraenoylglycerophosphocholine (Delta 7, 10, 13, 16), Sn1-Lpc (22:4) [boundary] → 1-Docosatetraenoylglycerophosphocholine (Delta 7, 10, 13, 16), Sn1-Lpc (22:4) [extracellular]. Exchange of 1-Docosatetraenoylglycerophosphocholine (Delta 7, 10, 13, 16), Sn1-Lpc (22:4) (reversible), no gene assigned.
- 1-Docosapentenoylglycerophosphocholine (Delta 7, 10, 13, 16, 19), Sn1-Lpc (22:5)-W3 [extracellular] → 1-Docosapentenoylglycerophosphocholine (Delta 7, 10, 13, 16, 19), Sn1-Lpc (22:5)-W3 [boundary]. Exchange of 1-Docosapentenoylglycerophosphocholine (Delta 7, 10, 13, 16, 19), Sn1-Lpc (22:5)-W3, no gene assigned.
- 1-Docosapentenoylglycerophosphocholine (Delta 7, 10, 13, 16, 19), Sn1-Lpc (22:5)-W3 [boundary] → 1-Docosapentenoylglycerophosphocholine (Delta 7, 10, 13, 16, 19), Sn1-Lpc (22:5)-W3 [extracellular]. Exchange of 1-Docosapentenoylglycerophosphocholine (Delta 7, 10, 13, 16, 19), Sn1-Lpc (22:5)-W3 (reversible), no gene assigned.
- 1-Docosapentenoylglycerophosphocholine (Delta 4, 7, 10, 13, 16), Sn1-Lpc (22:5)-W6 [extracellular] → 1-Docosapentenoylglycerophosphocholine (Delta 4, 7, 10, 13, 16), Sn1-Lpc (22:5)-W6 [boundary]. Exchange of 1-Docosapentenoylglycerophosphocholine (Delta 4, 7, 10, 13, 16), Sn1-Lpc (22:5)-W6, no gene assigned.
- 1-Docosapentenoylglycerophosphocholine (Delta 4, 7, 10, 13, 16), Sn1-Lpc (22:5)-W6 [boundary] → 1-Docosapentenoylglycerophosphocholine (Delta 4, 7, 10, 13, 16), Sn1-Lpc (22:5)-W6 [extracellular]. Exchange of 1-Docosapentenoylglycerophosphocholine (Delta 4, 7, 10, 13, 16), Sn1-Lpc (22:5)-W6 (reversible), no gene assigned.
- 1-Docosahexenoylglycerophosphocholine (Delta 4, 7, 10, 13, 16, 19), Sn1-Lpc (22:6) [extracellular] → 1-Docosahexenoylglycerophosphocholine (Delta 4, 7, 10, 13, 16, 19), Sn1-Lpc (22:6) [boundary]. Exchange of 1-Docosahexenoylglycerophosphocholine (Delta 4, 7, 10, 13, 16, 19), Sn1-Lpc (22:6), no gene assigned.
- 1-Docosahexenoylglycerophosphocholine (Delta 4, 7, 10, 13, 16, 19), Sn1-Lpc (22:6) [boundary] → 1-Docosahexenoylglycerophosphocholine (Delta 4, 7, 10, 13, 16, 19), Sn1-Lpc (22:6) [extracellular]. Exchange of 1-Docosahexenoylglycerophosphocholine (Delta 4, 7, 10, 13, 16, 19), Sn1-Lpc (22:6) (reversible), no gene assigned.
- 1-Lignocericylglycerophosphocholine (24:0), Lysopc A C24 [extracellular] → 1-Lignocericylglycerophosphocholine (24:0), Lysopc A C24 [boundary]. Exchange of 1-Lignocericylglycerophosphocholine (24:0), Lysopc A C24, no gene assigned.
- 1-Lignocericylglycerophosphocholine (24:0), Lysopc A C24 [boundary] → 1-Lignocericylglycerophosphocholine (24:0), Lysopc A C24 [extracellular]. Exchange of 1-Lignocericylglycerophosphocholine (24:0), Lysopc A C24 (reversible), no gene assigned.
- 1-Oleoylglycerophosphocholine (Delta 9) [extracellular] → 1-Oleoylglycerophosphocholine (Delta 9) [boundary]. Exchange of 1-Oleoylglycerophosphocholine (Delta 9), no gene assigned.
- 1-Oleoylglycerophosphocholine (Delta 9) [boundary] → 1-Oleoylglycerophosphocholine (Delta 9) [extracellular]. Exchange of 1-Oleoylglycerophosphocholine (Delta 9) (reversible), no gene assigned.
- 1-Palmitoylglycerophosphocholine [extracellular] → 1-Palmitoylglycerophosphocholine [boundary]. Exchange of 1-Palmitoylglycerophosphocholine, no gene assigned.
- 1-Palmitoylglycerophosphocholine [boundary] → 1-Palmitoylglycerophosphocholine [extracellular]. Exchange of 1-Palmitoylglycerophosphocholine (reversible), no gene assigned.
- 1-Palmitoleoylglycerophosphocholine (Delta 9) [extracellular] → 1-Palmitoleoylglycerophosphocholine (Delta 9) [boundary]. Exchange of 1-Palmitoleoylglycerophosphocholine (Delta 9), no gene assigned.
- 1-Palmitoleoylglycerophosphocholine (Delta 9) [boundary] → 1-Palmitoleoylglycerophosphocholine (Delta 9) [extracellular]. Exchange of 1-Palmitoleoylglycerophosphocholine (Delta 9) (reversible), no gene assigned.
- 1-Stearoylglycerophosphocholine [extracellular] → 1-Stearoylglycerophosphocholine [boundary]. Exchange of 1-Stearoylglycerophosphocholine, no gene assigned.
- 1-Stearoylglycerophosphocholine [boundary] → 1-Stearoylglycerophosphocholine [extracellular]. Exchange of 1-Stearoylglycerophosphocholine (reversible), no gene assigned.
- L-hydroxylysine [extracellular] → L-hydroxylysine [boundary]. Exchange of Erythro-5-Hydroxy-L-Lysinium, no gene assigned.
- L-hydroxylysine [boundary] → L-hydroxylysine [extracellular]. Exchange of Erythro-5-Hydroxy-L-Lysinium (reversible), no gene assigned.
- 1-Didecanoylglycerophosphoethanolamine (C12:0 Pe) [extracellular] → 1-Didecanoylglycerophosphoethanolamine (C12:0 Pe) [boundary]. Exchange of 1-Didecanoylglycerophosphoethanolamine (C12:0 Pe), no gene assigned.
- 1-Didecanoylglycerophosphoethanolamine (C12:0 Pe) [boundary] → 1-Didecanoylglycerophosphoethanolamine (C12:0 Pe) [extracellular]. Exchange of 1-Didecanoylglycerophosphoethanolamine (C12:0 Pe) (reversible), no gene assigned.
- 1-Tridecanoylglycerophosphoethanolamine (C13:0 Pe) [extracellular] → 1-Tridecanoylglycerophosphoethanolamine (C13:0 Pe) [boundary]. Exchange of 1-Tridecanoylglycerophosphoethanolamine (C13:0 Pe), no gene assigned.
- 1-Tridecanoylglycerophosphoethanolamine (C13:0 Pe) [boundary] → 1-Tridecanoylglycerophosphoethanolamine (C13:0 Pe) [extracellular]. Exchange of 1-Tridecanoylglycerophosphoethanolamine (C13:0 Pe) (reversible), no gene assigned.
- 1-Myristoylglycerophosphoethanolamine (C14:0 Pe) [extracellular] → 1-Myristoylglycerophosphoethanolamine (C14:0 Pe) [boundary]. Exchange of 1-Myristoylglycerophosphoethanolamine (C14:0 Pe), no gene assigned.
- 1-Myristoylglycerophosphoethanolamine (C14:0 Pe) [boundary] → 1-Myristoylglycerophosphoethanolamine (C14:0 Pe) [extracellular]. Exchange of 1-Myristoylglycerophosphoethanolamine (C14:0 Pe) (reversible), no gene assigned.
- 1-Pentadecanoylglycerophosphoethanolamine (C15:0 Pe) [extracellular] → 1-Pentadecanoylglycerophosphoethanolamine (C15:0 Pe) [boundary]. Exchange of 1-Pentadecanoylglycerophosphoethanolamine (C15:0 Pe), no gene assigned.
- 1-Pentadecanoylglycerophosphoethanolamine (C15:0 Pe) [boundary] → 1-Pentadecanoylglycerophosphoethanolamine (C15:0 Pe) [extracellular]. Exchange of 1-Pentadecanoylglycerophosphoethanolamine (C15:0 Pe) (reversible), no gene assigned.
- 1-Hexadecenoylglycerophosphoethanolamine (C16:1 Pe, Delta 9) [extracellular] → 1-Hexadecenoylglycerophosphoethanolamine (C16:1 Pe, Delta 9) [boundary]. Exchange of 1-Hexadecenoylglycerophosphoethanolamine (C16:1 Pe, Delta 9), no gene assigned.
- 1-Hexadecenoylglycerophosphoethanolamine (C16:1 Pe, Delta 9) [boundary] → 1-Hexadecenoylglycerophosphoethanolamine (C16:1 Pe, Delta 9) [extracellular]. Exchange of 1-Hexadecenoylglycerophosphoethanolamine (C16:1 Pe, Delta 9) (reversible), no gene assigned.
- 1-Heptadecanoylglycerophosphoethanolamine (C17:0 Pe) [extracellular] → 1-Heptadecanoylglycerophosphoethanolamine (C17:0 Pe) [boundary]. Exchange of 1-Heptadecanoylglycerophosphoethanolamine (C17:0 Pe), no gene assigned.
- 1-Heptadecanoylglycerophosphoethanolamine (C17:0 Pe) [boundary] → 1-Heptadecanoylglycerophosphoethanolamine (C17:0 Pe) [extracellular]. Exchange of 1-Heptadecanoylglycerophosphoethanolamine (C17:0 Pe) (reversible), no gene assigned.
- 1-Eicosatrienoylglycerophosphoethanolamine (Delta 11, 14, 17), Lpe (20:3) [extracellular] → 1-Eicosatrienoylglycerophosphoethanolamine (Delta 11, 14, 17), Lpe (20:3) [boundary]. Exchange of 1-Eicosatrienoylglycerophosphoethanolamine (Delta 11, 14, 17), Lpe (20:3), no gene assigned.
- 1-Eicosatrienoylglycerophosphoethanolamine (Delta 11, 14, 17), Lpe (20:3) [boundary] → 1-Eicosatrienoylglycerophosphoethanolamine (Delta 11, 14, 17), Lpe (20:3) [extracellular]. Exchange of 1-Eicosatrienoylglycerophosphoethanolamine (Delta 11, 14, 17), Lpe (20:3) (reversible), no gene assigned.
- 1-Docosahexenoylglyceroethanolamine (Delta 4, 7, 10, 13, 16, 19), Lpe (22:6) [extracellular] → 1-Docosahexenoylglyceroethanolamine (Delta 4, 7, 10, 13, 16, 19), Lpe (22:6) [boundary]. Exchange of 1-Docosahexenoylglyceroethanolamine (Delta 4, 7, 10, 13, 16, 19), Lpe (22:6), no gene assigned.
- 1-Docosahexenoylglyceroethanolamine (Delta 4, 7, 10, 13, 16, 19), Lpe (22:6) [boundary] → 1-Docosahexenoylglyceroethanolamine (Delta 4, 7, 10, 13, 16, 19), Lpe (22:6) [extracellular]. Exchange of 1-Docosahexenoylglyceroethanolamine (Delta 4, 7, 10, 13, 16, 19), Lpe (22:6) (reversible), no gene assigned.
- 2-Linoleoylglycerophosphoethanolamine [extracellular] → 2-Linoleoylglycerophosphoethanolamine [boundary]. Exchange of 2-Linoleoylglycerophosphoethanolamine, no gene assigned.
- 2-Linoleoylglycerophosphoethanolamine [boundary] → 2-Linoleoylglycerophosphoethanolamine [extracellular]. Exchange of 2-Linoleoylglycerophosphoethanolamine (reversible), no gene assigned.
- 1-Arachidonoyl-Sn-Glycero-3-Phosphoethanolamine [extracellular] → 1-Arachidonoyl-Sn-Glycero-3-Phosphoethanolamine [boundary]. Exchange of 1-Arachidonoyl-Sn-Glycero-3-Phosphoethanolamine, no gene assigned.
- 1-Arachidonoyl-Sn-Glycero-3-Phosphoethanolamine [boundary] → 1-Arachidonoyl-Sn-Glycero-3-Phosphoethanolamine [extracellular]. Exchange of 1-Arachidonoyl-Sn-Glycero-3-Phosphoethanolamine (reversible), no gene assigned.
- 1-Dihomo-Linolenoylglycerophosphoethanolamine (20:3, Delta 8, 11, 14) [extracellular] → 1-Dihomo-Linolenoylglycerophosphoethanolamine (20:3, Delta 8, 11, 14) [boundary]. Exchange of 1-Dihomo-Linolenoylglycerophosphoethanolamine (20:3, Delta 8, 11, 14), no gene assigned.
- 1-Dihomo-Linolenoylglycerophosphoethanolamine (20:3, Delta 8, 11, 14) [boundary] → 1-Dihomo-Linolenoylglycerophosphoethanolamine (20:3, Delta 8, 11, 14) [extracellular]. Exchange of 1-Dihomo-Linolenoylglycerophosphoethanolamine (20:3, Delta 8, 11, 14) (reversible), no gene assigned.
- 1-Linoleoylglycerophosphoethanolamine (Delta 9,12) [extracellular] → 1-Linoleoylglycerophosphoethanolamine (Delta 9,12) [boundary]. Exchange of 1-Linoleoylglycerophosphoethanolamine (Delta 9, 12), no gene assigned.
- 1-Linoleoylglycerophosphoethanolamine (Delta 9,12) [boundary] → 1-Linoleoylglycerophosphoethanolamine (Delta 9,12) [extracellular]. Exchange of 1-Linoleoylglycerophosphoethanolamine (Delta 9, 12) (reversible), no gene assigned.
- 1-Oleoylglycerophosphoethanolamine (Delta 9) [extracellular] → 1-Oleoylglycerophosphoethanolamine (Delta 9) [boundary]. Exchange of 1-Oleoylglycerophosphoethanolamine (Delta 9), no gene assigned.
- 1-Oleoylglycerophosphoethanolamine (Delta 9) [boundary] → 1-Oleoylglycerophosphoethanolamine (Delta 9) [extracellular]. Exchange of 1-Oleoylglycerophosphoethanolamine (Delta 9) (reversible), no gene assigned.
- 1-Palmitoylglycerophosphoethanolamine [extracellular] → 1-Palmitoylglycerophosphoethanolamine [boundary]. Exchange of 1-Palmitoylglycerophosphoethanolamine, no gene assigned.
- 1-Palmitoylglycerophosphoethanolamine [boundary] → 1-Palmitoylglycerophosphoethanolamine [extracellular]. Exchange of 1-Palmitoylglycerophosphoethanolamine (reversible), no gene assigned.
- 1-Stearoylglycerophosphoethanolamine [extracellular] → 1-Stearoylglycerophosphoethanolamine [boundary]. Exchange of 1-Stearoylglycerophosphoethanolamine, no gene assigned.
- 1-Stearoylglycerophosphoethanolamine [boundary] → 1-Stearoylglycerophosphoethanolamine [extracellular]. Exchange of 1-Stearoylglycerophosphoethanolamine (reversible), no gene assigned.
- Sm (D18:0/24:1), Sphingomyelin [extracellular] → Sm (D18:0/24:1), Sphingomyelin [boundary]. Exchange of Sphingomyelin (D18:0/24:1), no gene assigned.
- Sm (D18:0/24:1), Sphingomyelin [boundary] → Sm (D18:0/24:1), Sphingomyelin [extracellular]. Exchange of Sphingomyelin (D18:0/24:1) (reversible), no gene assigned.
- Sm (D18:1/14:0), Sphingomyelin [extracellular] → Sm (D18:1/14:0), Sphingomyelin [boundary]. Exchange of Sphingomyelin (D18:1/14:0), no gene assigned.
- Sm (D18:1/14:0), Sphingomyelin [boundary] → Sm (D18:1/14:0), Sphingomyelin [extracellular]. Exchange of Sphingomyelin (D18:1/14:0) (reversible), no gene assigned.
- Sm (D18:1/15:0), Sphingomyelin [extracellular] → Sm (D18:1/15:0), Sphingomyelin [boundary]. Exchange of Sphingomyelin (D18:1/15:0), no gene assigned.
- Sm (D18:1/15:0), Sphingomyelin [boundary] → Sm (D18:1/15:0), Sphingomyelin [extracellular]. Exchange of Sphingomyelin (D18:1/15:0) (reversible), no gene assigned.
- Sm (D18:1/16:0), Sphingomyelin [extracellular] → Sm (D18:1/16:0), Sphingomyelin [boundary]. Exchange of Sphingomyelin (D18:1/16:0), no gene assigned.
- Sm (D18:1/16:0), Sphingomyelin [boundary] → Sm (D18:1/16:0), Sphingomyelin [extracellular]. Exchange of Sphingomyelin (D18:1/16:0) (reversible), no gene assigned.
- Sm (D18:1/16:1), Sphingomyelin [extracellular] → Sm (D18:1/16:1), Sphingomyelin [boundary]. Exchange of Sphingomyelin (D18:1/16:1), no gene assigned.
- Sm (D18:1/16:1), Sphingomyelin [boundary] → Sm (D18:1/16:1), Sphingomyelin [extracellular]. Exchange of Sphingomyelin (D18:1/16:1) (reversible), no gene assigned.
- Sm (D18:1/17:0), Sphingomyelin [extracellular] → Sm (D18:1/17:0), Sphingomyelin [boundary]. Exchange of Sphingomyelin (D18:1/17:0), no gene assigned.
- Sm (D18:1/17:0), Sphingomyelin [boundary] → Sm (D18:1/17:0), Sphingomyelin [extracellular]. Exchange of Sphingomyelin (D18:1/17:0) (reversible), no gene assigned.
- Sm (D18:1/18:0), Sphingomyelin [extracellular] → Sm (D18:1/18:0), Sphingomyelin [boundary]. Exchange of Sphingomyelin (D18:1/18:0), no gene assigned.
- Sm (D18:1/18:0), Sphingomyelin [boundary] → Sm (D18:1/18:0), Sphingomyelin [extracellular]. Exchange of Sphingomyelin (D18:1/18:0) (reversible), no gene assigned.
- Sm (D18:1/18:1), Sphingomyelin [extracellular] → Sm (D18:1/18:1), Sphingomyelin [boundary]. Exchange of Sphingomyelin (D18:1/18:1), no gene assigned.
- Sm (D18:1/18:1), Sphingomyelin [boundary] → Sm (D18:1/18:1), Sphingomyelin [extracellular]. Exchange of Sphingomyelin (D18:1/18:1) (reversible), no gene assigned.
- Sm (D18:1/20:0), Sphingomyelin [extracellular] → Sm (D18:1/20:0), Sphingomyelin [boundary]. Exchange of Sphingomyelin (D18:1/20:0), no gene assigned.
- Sm (D18:1/20:0), Sphingomyelin [boundary] → Sm (D18:1/20:0), Sphingomyelin [extracellular]. Exchange of Sphingomyelin (D18:1/20:0) (reversible), no gene assigned.
- Sm (D18:1/20:1), Sphingomyelin [extracellular] → Sm (D18:1/20:1), Sphingomyelin [boundary]. Exchange of Sphingomyelin (D18:1/20:1), no gene assigned.
- Sm (D18:1/20:1), Sphingomyelin [boundary] → Sm (D18:1/20:1), Sphingomyelin [extracellular]. Exchange of Sphingomyelin (D18:1/20:1) (reversible), no gene assigned.
- Sm (D18:1/21:0), Sphingomyelin [extracellular] → Sm (D18:1/21:0), Sphingomyelin [boundary]. Exchange of Sphingomyelin (D18:1/21:0), no gene assigned.
- Sm (D18:1/21:0), Sphingomyelin [boundary] → Sm (D18:1/21:0), Sphingomyelin [extracellular]. Exchange of Sphingomyelin (D18:1/21:0) (reversible), no gene assigned.
- Sm (D18:1/22:0), Sphingomyelin [extracellular] → Sm (D18:1/22:0), Sphingomyelin [boundary]. Exchange of Sphingomyelin (D18:1/22:0), no gene assigned.
- Sm (D18:1/22:0), Sphingomyelin [boundary] → Sm (D18:1/22:0), Sphingomyelin [extracellular]. Exchange of Sphingomyelin (D18:1/22:0) (reversible), no gene assigned.
- Sm (D18:1/22:1), Sphingomyelin [extracellular] → Sm (D18:1/22:1), Sphingomyelin [boundary]. Exchange of Sphingomyelin (D18:1/22:1), no gene assigned.
- Sm (D18:1/22:1), Sphingomyelin [boundary] → Sm (D18:1/22:1), Sphingomyelin [extracellular]. Exchange of Sphingomyelin (D18:1/22:1) (reversible), no gene assigned.
- Sm (D18:1/23:0), Sphingomyelin [extracellular] → Sm (D18:1/23:0), Sphingomyelin [boundary]. Exchange of Sphingomyelin (D18:1/23:0), no gene assigned.
- Sm (D18:1/23:0), Sphingomyelin [boundary] → Sm (D18:1/23:0), Sphingomyelin [extracellular]. Exchange of Sphingomyelin (D18:1/23:0) (reversible), no gene assigned.
- Sm (D18:0/24:0), Sphingomyelin [extracellular] → Sm (D18:0/24:0), Sphingomyelin [boundary]. Exchange of Sphingomyelin (D18:0/24:0), no gene assigned.
- Sm (D18:0/24:0), Sphingomyelin [boundary] → Sm (D18:0/24:0), Sphingomyelin [extracellular]. Exchange of Sphingomyelin (D18:0/24:0) (reversible), no gene assigned.
- Sm (D18:0/25:0), Sphingomyelin [extracellular] → Sm (D18:0/25:0), Sphingomyelin [boundary]. Exchange of Sphingomyelin (D18:0/25:0), no gene assigned.
- Sm (D18:0/25:0), Sphingomyelin [boundary] → Sm (D18:0/25:0), Sphingomyelin [extracellular]. Exchange of Sphingomyelin (D18:0/25:0) (reversible), no gene assigned.
- 10-HETE [extracellular] → 10-HETE [boundary]. Exchange of W-Hydroxyl Arachidonic Acid, no gene assigned.
- 10-HETE [boundary] → 10-HETE [extracellular]. Exchange of W-Hydroxyl Arachidonic Acid (reversible), no gene assigned.
- 1-Vaccenoyl-Cholesterol, Cholesterol-Ester (18:1, Delta 11) [extracellular] → 1-Vaccenoyl-Cholesterol, Cholesterol-Ester (18:1, Delta 11) [boundary]. Exchange of 1-Vaccenoyl-Cholesterol, Cholesterol-Ester (18:1, Delta 11), no gene assigned.
- 1-Vaccenoyl-Cholesterol, Cholesterol-Ester (18:1, Delta 11) [boundary] → 1-Vaccenoyl-Cholesterol, Cholesterol-Ester (18:1, Delta 11) [extracellular]. Exchange of 1-Vaccenoyl-Cholesterol, Cholesterol-Ester (18:1, Delta 11) (reversible), no gene assigned.